L-isoleucine biosynthesis II in Brevundimonas naejangsanensis
Subsystem of Brevundimonas-naejangsanensis (paromita98/RECONSTRUCTION-OF-GENOME-SCALE-METABOLIC-MODEL), a genome-scale metabolic model of Brevundimonas naejangsanensis. It holds 16 reactions and 7 genes.

- 2-Oxoglutarate + L-Leucine <=> L-Glutamate + 4MOP in the cytosol. L-Leucine:2-oxoglutarate aminotransferase (EC 2.6.1.42), encoded by NZ_CP032707_1_335719_334853. KEGG R01090; MetaNetX MNXR96229.
- 2-Oxoglutarate + L-Valine <=> L-Glutamate + 3-Methyl-2-oxobutanoate in the cytosol. L-Valine:2-oxoglutarate aminotransferase (EC 2.6.1.42), encoded by NZ_CP032707_1_335719_334853. KEGG R01214; MetaNetX MNXR96230.
- 2-Oxoglutarate + L-Isoleucine <=> L-Glutamate + 3MOP in the cytosol. L-Isoleucine:2-oxoglutarate aminotransferase (EC 2.6.1.42), encoded by NZ_CP032707_1_335719_334853. KEGG R02199; MetaNetX MNXR96228.
- 2,3-Dihydroxy-isovalerate => H2O + 3-Methyl-2-oxobutanoate in the cytosol. 2,3-Dihydroxy-3-methylbutanoate hydro-lyase (EC 4.2.1.9), encoded by NZ_CP032707_1_1287361_1285694. KEGG R01209; MetaNetX MNXR106867.
- D-Citramalate <=> H2O + Citraconate in the cytosol. (R)-2-Methylmalate hydro-lyase (EC 4.2.1.35), encoded by NZ_CP032707_1_1280429_1279017 or NZ_CP032707_1_186969_185578. KEGG R03896; MetaNetX MNXR108509.
- (2R)-2,3-dihydroxy-3-methylbutanoate => H2O + 3-Methyl-2-oxobutanoate in the cytosol. (R)-2,3-Dihydroxy-3-methylbutanoate hydro-lyase (EC 4.2.1.9), encoded by NZ_CP032707_1_1287361_1285694.
- H+ + 2 Pyruvate => CO2 + ALCTT in the cytosol. pyruvate:pyruvate acetaldehydetransferase (decarboxylating) (EC 2.2.1.6, 4.1.3.18), encoded by NZ_CP032707_1_1284539_1282872. KEGG R00006; MetaNetX MNXR106335.
- ALCTT + TPP <=> Pyruvate + 2-Hydroxyethyl-ThPP in the cytosol. 2-Acetolactate pyruvate-lyase (carboxylating) (EC 2.2.1.6, 4.1.3.18), encoded by NZ_CP032707_1_1284539_1282872. KEGG R03050; MetaNetX MNXR107912.
- H+ + Pyruvate + TPP => CO2 + 2-Hydroxyethyl-ThPP in the cytosol. pyruvate:thiamin diphosphate acetaldehydetransferase (decarboxylating) (EC 2.2.1.6, 4.1.3.18), encoded by NZ_CP032707_1_1284539_1282872 and NZ_CP032707_1_1406975_1405965. KEGG R00014; MetaNetX MNXR102428.
- 2-Hydroxyethyl-ThPP + 2-Oxobutyrate <=> TPP + 2-Aceto-2-hydroxybutanoate in the cytosol. (S)-2-Aceto-2-hydroxybutanoate pyruvate-lyase (carboxylating) (EC 2.2.1.6, 4.1.3.18), encoded by NZ_CP032707_1_1284539_1282872.
- TPP + (2S)-2-hydroxy-2-methyl-3-oxobutanoate <=> Pyruvate + 2-Hydroxyethyl-ThPP in the cytosol. (S)-2-Acetolactate pyruvate-lyase (carboxylating) (EC 2.2.1.6, 4.1.3.18), encoded by NZ_CP032707_1_1284539_1282872.
- H+ + Pyruvate + 2-Oxobutyrate => CO2 + 2-Aceto-2-hydroxybutanoate in the cytosol. pyruvate:2-oxobutanoate acetaldehydetransferase (decarboxylating) (EC 2.2.1.6, 4.1.3.18), encoded by NZ_CP032707_1_1284539_1282872.
- H+ + NADPH + 2-Aceto-2-hydroxybutanoate <=> NADP + 2,3-Dihydroxy-3-methylvalerate in the cytosol. ketol-acid reductoisomerase (2-Acetolactate) (EC 1.1.1.86, 1.1.1.89), encoded by NZ_CP032707_1_1285603_1284620.
- 2,3-Dihydroxy-3-methylvalerate => H2O + 3MOP in the cytosol. (R)-2,3-Dihydroxy-3-methylpentanoate hydro-lyase (EC 4.2.1.9), encoded by NZ_CP032707_1_1287361_1285694.
- 2,3-Dihydroxy-3-methylvalerate => H2O + (R)-2-Oxo-3-methylpentanoate in the cytosol. dihydroxy-acid dehydratase (2,3-dihydroxy-3-methylpentanoate) (EC 4.2.1.9), encoded by NZ_CP032707_1_1287361_1285694.
- H+ + 2 Pyruvate => CO2 + (2S)-2-hydroxy-2-methyl-3-oxobutanoate in the cytosol. pyruvate:pyruvate acetaldehydetransferase (decarboxylating) (EC 2.2.1.6, 4.1.3.18), encoded by NZ_CP032707_1_1284539_1282872.